A KEGG organism pathway
Organism: Enterobacter hormaechei subsp. xiangfangensis 34399 (Prokaryotes > Bacteria > Enterobacteria > Enterobacter)
Projected from a reference pathway through KEGG orthologs, so not all of it need apply to this organism.

[Interactions and regulation (reference wiring, genes placed by orthology)]
C18G peptide activates LI66_08455 [phoQ].
LI66_08455 [phoQ] activates LI66_08460 [phoP].
LI66_08460 [phoP] induces expression of pagP/LI66_14335 [pagP].
LI66_19975 [basS] activates LI66_19970 [basR].
LI66_19970 [basR] induces expression of LI66_09595 [eptA].
LI66_12080 [sapA] binds LI66_12085 [sapB].
LI66_12095 [sapD] binds LI66_12085 [sapB].
LI66_12100 [sapF] binds LI66_12090 [sapC].
LI66_04190 [cutF] activates cpxA.
cpxA activates LI66_22325 [cpxR].
LI66_22325 [cpxR] induces expression of amiC/LI66_02090 [amiABC]/LI66_15865 [amiABC], LI66_06960 [ldtA_B_C_E] group (LI66_06960 [ldtA_B_C_E], LI66_08380 [ldtA_B_C_E], LI66_09385 [ldtA_B_C_E], LI66_14305 [ldtA_B_C_E]), LI66_04040 [degP], LI66_22595 [dsbA], LI66_20850 [PPIA] and LI66_10700 [marA].
LI66_10700 [marA] induces expression of LI66_00275 [acrA]/LI66_05105 [acrA]/LI66_05475 [acrA], LI66_00270 [acrB]/LI66_05100 [acrB]/LI66_05480 [acrB] and LI66_19295 [tolC].
LI66_00275 [acrA]/LI66_05105 [acrA]/LI66_05475 [acrA] binds LI66_00270 [acrB]/LI66_05100 [acrB]/LI66_05480 [acrB].
The complex of LI66_00275 [acrA]/LI66_05105 [acrA]/LI66_05475 [acrA] + LI66_00270 [acrB]/LI66_05100 [acrB]/LI66_05480 [acrB] binds LI66_19295 [tolC].
LI66_04130 [lpxA] activates KDO2-lipid A.

[Genes]
LI66_08455: sensor protein PhoQ [K07637; EC 2.7.13.3]
LI66_08460: transcriptional regulator [K07660]
LI66_01170: phosphoethanolamine transferase [K12975; EC 2.7.8.42]
pagP (LI66_05890): phospholipid:lipid A palmitoyltransferase [K12973; EC 2.3.1.251]
LI66_14335: lipid A palmitoyltransferase [K12973; EC 2.3.1.251]
LI66_19975: sensor protein BasS/PmrB [K07643; EC 2.7.13.3]
LI66_19970: XRE family transcriptional regulator [K07771]
LI66_09595: hydrolase [K03760; EC 2.7.8.43]
LI66_12080: peptide ABC transporter substrate-binding protein [K19226]
LI66_12085: peptide ABC transporter permease [K19227]
LI66_12090: peptide ABC transporter permease [K19228]
LI66_12095: peptide ABC transporter ATP-binding protein [K19229]
LI66_12100: peptide ABC transporter ATP-binding protein [K19230]
LI66_04190: copper homeostasis protein [K06079]
cpxA (LI66_22330): two-component sensor protein [K07640; EC 2.7.13.3]
LI66_22325: transcriptional regulator [K07662]
LI66_02090: N-acetylmuramoyl-l-alanine amidase II [K01448; EC 3.5.1.28]
LI66_15865: N-acetylmuramoyl-l-alanine amidase I [K01448; EC 3.5.1.28]
amiC (LI66_18090): N-acetylmuramoyl-L-alanine amidase [K01448; EC 3.5.1.28]
LI66_06960: L,D-transpeptidase [K19236]
LI66_08380: peptigoglycan-binding protein LysM [K19236]
LI66_09385: murein L,D-transpeptidase [K19236]
LI66_14305: L,D-transpeptidase [K19236]
LI66_04040: serine endoprotease [K04771; EC 3.4.21.107]
LI66_22595: protein disulfide isomerase [K03673; EC 1.8.4.15]
LI66_20850: peptidylprolyl isomerase [K03767; EC 5.2.1.8]
LI66_10700: transcriptional regulator [K13632]
LI66_00275: acriflavine resistance protein E [K03585]
LI66_05105: multidrug transporter [K03585]
LI66_05475: RND transporter MFP subunit [K03585]
LI66_00270: multidrug transporter [K18138]
LI66_05100: multidrug transporter [K18138]
LI66_05480: multidrug RND transporter [K18138]
LI66_19295: membrane protein [K12340]
LI66_04130: UDP-N-acetylglucosamine acyltransferase [K00677; EC 2.3.1.129]

The pathway described above: Cationic antimicrobial peptide (CAMP) resistance - Enterobacter hormaechei subsp. xiangfangensis 34399
KEGG pathway eclx01503
Class: Human Diseases > Drug resistance: antimicrobial
